8-amino-7-oxononanoate biosynthesis I in an organism or community that the file does not name
Subsystem of UTI89 (PaulineGHG/aucomana), a genome-scale metabolic model of an organism or community that the file does not name. It holds 11 reactions and 10 genes.

1. BioC (RXN-11475)
   S-adenosyl-L-methionine + a malonyl-[acp] => a malonyl-[acp] methyl ester + S-adenosyl-L-homocysteine  (cytosol)
   Genes: UTI89_C0775

2. 3-oxo-glutaryl-[acp] methyl ester synthase (RXN-11474)
   a malonyl-[acp] methyl ester + a malonyl-[acp] + H+ => a 3-oxoglutaryl-[acp] methyl ester + CO2 + a soluble [acyl-carrier protein]  (cytosol)
   Genes: (UTI89_C1221) or (UTI89_C1216) or (UTI89_C2608)

3. 3-oxo-glutaryl-[acp] methyl ester reductase (RXN-11476)
   a 3-oxoglutaryl-[acp] methyl ester + NADPH + H+ => a (3R)-3-hydroxyglutaryl-[acp] methyl ester + NADP+  (cytosol)
   Genes: UTI89_C1218

4. RXN-11477
   a (3R)-3-hydroxyglutaryl-[acp] methyl ester => a (2E)-enoylglutaryl-[acp] methyl ester + H2O  (cytosol)
   Genes: UTI89_C1019

5. RXN-11478
   a (2E)-enoylglutaryl-[acp] methyl ester + NADH + H+ => NAD+ + a glutaryl-[acp] methyl ester  (cytosol)
   Genes: UTI89_C1561

6. RXN-11479
   a glutaryl-[acp] methyl ester + a malonyl-[acp] + H+ => a 3-oxopimeloyl-[acp] methyl ester + CO2 + a soluble [acyl-carrier protein]  (cytosol)
   Genes: (UTI89_C1221) or (UTI89_C1216) or (UTI89_C2608)

7. 3-oxo-pimeloyl-[acp] methyl ester reductase (RXN-11480)
   a 3-oxopimeloyl-[acp] methyl ester + NADPH + H+ => a (3R)-3-hydroxypimeloyl-[acp] methyl ester + NADP+  (cytosol)
   Genes: UTI89_C1218

8. RXN-11481
   a (3R)-3-hydroxypimeloyl-[acp] methyl ester => a (2E)-enoylpimeloyl-[acp] methyl ester + H2O  (cytosol)
   Genes: UTI89_C1019

9. RXN-11482
   NADH + H+ + a (2E)-enoylpimeloyl-[acp] methyl ester => a pimeloyl-[acp] methyl ester + NAD+  (cytosol)
   Genes: UTI89_C1561

10. BioH (RXN-11483)
   a pimeloyl-[acp] methyl ester + H2O => a pimeloyl-[acp] + methanol + H+  (cytosol)
   Genes: UTI89_C3913

11. hypothetical protein (RXN-11484)
   L-alanine + H+ + a pimeloyl-[acp] => (8S)-8-amino-7-oxononanoate + CO2 + a soluble [acyl-carrier protein]  (cytosol)
   Genes: (UTI89_C0774) or (UTI89_C3400)